cob(II)yrinate a,c-diamide biosynthesis II (late cobalt incorporation) in Pseudomonas putida KT2440
Subsystem of RA10 (SystemsBioinformatics/pub-data), a genome-scale metabolic model of Pseudomonas putida KT2440. It holds 11 reactions and 10 genes.

1. precorrin-6A reductase (1.3.1.54-RXN), EC 1.3.1.54
   precorrin-6B + NADP+ ⇌ precorrin-6A + NADPH + H+  (system)
   Genes: PP_4832

2. uroporphyrin-III (C2)-methyltransferase;uroporphyrinogen-III (C2)-methyltransferase;uroporphyrinogen-III C-methyltransferase;S-adenosyl-L-methionine:uroporphyrinogen-III C-methyltransferase (UROPORIIIMETHYLTRANSA-RXN)
   S-adenosyl-L-methionine + uroporphyrinogen-III → S-adenosyl-L-homocysteine + precorrin-1 + H+  (system)
   Genes: PP_2090 or PP_3999

3. S-adenosyl-L-methionine:precorrin-1 C-methyltransferase;uroporphyrinogen-III (C7)-methyltransferase;uroporphyrin-III (C7)-methyltransferase (RXN-8675)
   precorrin-1 + S-adenosyl-L-methionine → S-adenosyl-L-homocysteine + precorrin-2  (system)
   Genes: PP_2090 or PP_3999

4. precorrin-2 (C20)-methyltransferase (2.1.1.130-RXN), EC 2.1.1.130
   precorrin-2 + S-adenosyl-L-methionine → S-adenosyl-L-homocysteine + precorrin-3A + H+  (system)
   Genes: PP_4827

5. precorrin-6B (C15) methyltransferase (RXN-13824)
   precorrin-6B + H+ + S-adenosyl-L-methionine → S-adenosyl-L-homocysteine + CO2 + precorrin-7  (system)
   Genes: PP_4830
   Evidence: PMID 23042036

6. precorrin-7 (C5) methyltransferase (RXN-13826)
   precorrin-7 + S-adenosyl-L-methionine → S-adenosyl-L-homocysteine + precorrin-8x + 2 H+  (system)
   Genes: PP_4830
   Evidence: PMID 23042036

7. precorrin-8x methylmutase (5.4.1.2-RXN), EC 5.4.99.61
   precorrin-8x + H+ ⇌ hydrogenobyrinate  (system)
   Genes: PP_4828

8. precorrin-3B (C17)-methyltransferase (2.1.1.131-RXN), EC 2.1.1.131
   precorrin-3B + S-adenosyl-L-methionine → S-adenosyl-L-homocysteine + precorrin-4 + 2 H+  (system)
   Genes: PP_4826

9. precorrin-4 (C11)-methyltransferase (2.1.1.133-RXN), EC 2.1.1.133
   precorrin-4 + S-adenosyl-L-methionine → S-adenosyl-L-homocysteine + precorrin-5 + H+  (system)
   Genes: PP_3410

10. precorrin-5 (C1)-methyltransferase (R322-RXN), EC 2.1.1.152
   precorrin-5 + S-adenosyl-L-methionine + H2O → acetate + S-adenosyl-L-homocysteine + precorrin-6A + 2 H+  (system)
   Genes: PP_3763

11. cobaltochelatase (R342-RXN), EC 6.6.1.2
   ATP + Co2+ + hydrogenobyrinate a,c-diamide + H2O → ADP + cob(II)yrinate a,c-diamide + 3 H+ + phosphate  (system)
   Genes: PP_3507